One subsystem of AGORA2 Bacillus cereus AH1273, a genome-scale metabolic model of Bacillus cereus AH1273, version 2.01: 10 reactions and 13 genes.

1. glutamate-1-semialdehyde aminotransferase, EC 5.4.3.8
   L-Glutamate 1-semialdehyde <-> 5-Amino-4-oxopentanoate  (cytosol)
   Genes: BCERE0030_RS30310 or BCERE0030_RS20905

2. Porphobilinogen Synthase, EC 4.2.1.24
   2 5-Amino-4-oxopentanoate -> 2 H2O + H+ + Porphobilinogen  (cytosol)
   Genes: BCERE0030_RS20900

3. Hydroxymethylbilane Synthase, EC 2.5.1.61, 4.3.1.8
   H2O + 4 Porphobilinogen -> Hydroxymethylbilane + 4 Ammonium  (cytosol)
   Genes: BCERE0030_RS20890

4. Uroporphyrinogen-Iii Synthase, EC 4.2.1.75
   Hydroxymethylbilane -> H2O + Uroporphyrinogen III  (cytosol)
   Genes: BCERE0030_RS27070 or BCERE0030_RS20895

5. Uroporphyrinogen Decarboxylase (Uroporphyrinogen Iii), EC 4.1.1.37
   4 H+ + Uroporphyrinogen III -> 4 CO2 + Coproporphyrinogen III  (cytosol)
   Genes: BCERE0030_RS04890

6. Coproporphyrinogen Oxidase (O2 Required), EC 1.3.3.3
   Coproporphyrinogen III + 2 H+ + O2 -> 2 CO2 + 2 H2O + Protoporphyrinogen IX  (cytosol)
   Genes: BCERE0030_RS20330

7. protoporphyrin hydrolase, EC 1.3.3.4
   3 O2 + 2 Protoporphyrinogen IX -> 6 H2O + 2 Protoporphyrin  (cytosol)
   Genes: BCERE0030_RS04900 or BCERE0030_RS11445

8. Ferrochelatase, Cytosol
   Fe2+ + Protoporphyrin -> 2 H+ + Protoheme  (cytosol)
   Genes: BCERE0030_RS04895 or BCERE0030_RS05545

9. Heme O synthase, EC 2.5.1.-
   Farnesyl diphosphate + H2O + Protoheme -> Heme O + Diphosphate  (cytosol)
   Genes: BCERE0030_RS18125

10. uroporphyrinogen decarboxylase (uroporphyrinogen I), EC 4.1.1.37
   UroporphyrinogenI + 4 H+ -> 4 CO2 + Coproporphyrinogen I  (cytosol)
   Genes: BCERE0030_RS04890

Genes: BCERE0030_RS20330, BCERE0030_RS04895, BCERE0030_RS05545, BCERE0030_RS30310, BCERE0030_RS20905, BCERE0030_RS18125, BCERE0030_RS20890, BCERE0030_RS20900, BCERE0030_RS04900, BCERE0030_RS11445, BCERE0030_RS27070, BCERE0030_RS20895, BCERE0030_RS04890

Subsystem: Heme synthesis